Psychrobacter_sp_A19_bc63_testmultiplegenomes (TheMEMOLab/SalmonMicrobialGenomeAtlas_SMGA): Butanoate metabolism
Organism: an organism or community that the file does not name
7 reactions and 20 genes.

reaction | equation | compartment | EC | gene rule | PMID
(S)-3-Hydroxybutanoyl-coa[c] 3-epimerase | (S)-3-hydroxybutanoyl-CoA(4-) <=> (R)-3-hydroxybutanoyl-CoA(4-) | cytosol | - | Psychrobacter_sp._A19_bc63__testmultiplegenomes.RAST.CDS.811 or Psychrobacter_sp._A19_bc63__testmultiplegenomes.RAST.CDS.3025 or Psychrobacter_sp._A19_bc63__testmultiplegenomes.RAST.CDS.3024 | -
acyl-CoA dehydrogenase (butanoyl-CoA) | Butanoyl-CoA + FAD <=> crotonoyl-CoA(4-) + FADH2 | cytosol | 1.3.3.6, 1.3.8.1, 1.3.8.7 | (Psychrobacter_sp._A19_bc63__testmultiplegenomes.RAST.CDS.817 or Psychrobacter_sp._A19_bc63__testmultiplegenomes.RAST.CDS.1906 or Psychrobacter_sp._A19_bc63__testmultiplegenomes.RAST.CDS.2882 or Psychrobacter_sp._A19_bc63__testmultiplegenomes.RAST.CDS.1281 or Psychrobacter_sp._A19_bc63__testmultiplegenomes.RAST.CDS.56 or Psychrobacter_sp._A19_bc63__testmultiplegenomes.RAST.CDS.1907 or Psychrobacter_sp._A19_bc63__testmultiplegenomes.RAST.CDS.1280 or Psychrobacter_sp._A19_bc63__testmultiplegenomes.RAST.CDS.2883 or Psychrobacter_sp._A19_bc63__testmultiplegenomes.RAST.CDS.816) or (Psychrobacter_sp._A19_bc63__testmultiplegenomes.RAST.CDS.1545 or Psychrobacter_sp._A19_bc63__testmultiplegenomes.RAST.CDS.1544) | -
(R)-3-Hydroxybutanoate:NAD+ oxidoreductase | (R)-3-hydroxybutyrate + NAD+ <=> Acetoacetate + H+ + NADH | cytosol | 1.1.1.30 | Psychrobacter_sp._A19_bc63__testmultiplegenomes.RAST.CDS.1062 | -
glutaryl-CoA dehydrogenase | FAD + glutaryl-CoA(5-) + H+ => crotonoyl-CoA(4-) + CO2 + FADH2 | cytosol | - | (Psychrobacter_sp._A19_bc63__testmultiplegenomes.RAST.CDS.816 or Psychrobacter_sp._A19_bc63__testmultiplegenomes.RAST.CDS.2883 or Psychrobacter_sp._A19_bc63__testmultiplegenomes.RAST.CDS.2882 or Psychrobacter_sp._A19_bc63__testmultiplegenomes.RAST.CDS.1281 or Psychrobacter_sp._A19_bc63__testmultiplegenomes.RAST.CDS.1906 or Psychrobacter_sp._A19_bc63__testmultiplegenomes.RAST.CDS.817 or Psychrobacter_sp._A19_bc63__testmultiplegenomes.RAST.CDS.1280 or Psychrobacter_sp._A19_bc63__testmultiplegenomes.RAST.CDS.1907 or Psychrobacter_sp._A19_bc63__testmultiplegenomes.RAST.CDS.56) or Psychrobacter_sp._A19_bc63__testmultiplegenomes.RAST.CDS.2124 | -
Hydroxymethylglutaryl-CoA lyase | Hydroxymethylglutaryl-CoA => Acetoacetate + Acetyl-CoA | cytosol | 4.1.3.4 | Psychrobacter_sp._A19_bc63__testmultiplegenomes.RAST.CDS.348 | -
succinate-semialdehyde dehydrogenase (NAD), reversible | H2O + NAD+ + Succinic semialdehyde <=> 2 H+ + NADH + Succinate | cytosol | - | Psychrobacter_sp._A19_bc63__testmultiplegenomes.RAST.CDS.2115 or Psychrobacter_sp._A19_bc63__testmultiplegenomes.RAST.CDS.2514 | -
succinate-semialdehyde dehydrogenase (NADP), reversible | H2O + NADP+ + Succinic semialdehyde <=> 2 H+ + NADPH + Succinate | cytosol | - | Psychrobacter_sp._A19_bc63__testmultiplegenomes.RAST.CDS.2118 | -

Genes: Psychrobacter_sp._A19_bc63__testmultiplegenomes.RAST.CDS.811, Psychrobacter_sp._A19_bc63__testmultiplegenomes.RAST.CDS.3025, Psychrobacter_sp._A19_bc63__testmultiplegenomes.RAST.CDS.3024, Psychrobacter_sp._A19_bc63__testmultiplegenomes.RAST.CDS.817, Psychrobacter_sp._A19_bc63__testmultiplegenomes.RAST.CDS.1906, Psychrobacter_sp._A19_bc63__testmultiplegenomes.RAST.CDS.2882, Psychrobacter_sp._A19_bc63__testmultiplegenomes.RAST.CDS.1281, Psychrobacter_sp._A19_bc63__testmultiplegenomes.RAST.CDS.56, Psychrobacter_sp._A19_bc63__testmultiplegenomes.RAST.CDS.1907, Psychrobacter_sp._A19_bc63__testmultiplegenomes.RAST.CDS.1280, Psychrobacter_sp._A19_bc63__testmultiplegenomes.RAST.CDS.2883, Psychrobacter_sp._A19_bc63__testmultiplegenomes.RAST.CDS.816, Psychrobacter_sp._A19_bc63__testmultiplegenomes.RAST.CDS.1545, Psychrobacter_sp._A19_bc63__testmultiplegenomes.RAST.CDS.1544, Psychrobacter_sp._A19_bc63__testmultiplegenomes.RAST.CDS.1062, Psychrobacter_sp._A19_bc63__testmultiplegenomes.RAST.CDS.2124, Psychrobacter_sp._A19_bc63__testmultiplegenomes.RAST.CDS.348, Psychrobacter_sp._A19_bc63__testmultiplegenomes.RAST.CDS.2115, Psychrobacter_sp._A19_bc63__testmultiplegenomes.RAST.CDS.2514, Psychrobacter_sp._A19_bc63__testmultiplegenomes.RAST.CDS.2118